Cardiolipin Biosynthesis CL(i-13:0/i-13:0/a-21:0/i-14:0) (SMP0057286, PW058207)

Organism: Homo sapiens
Category: Disease

Summary
Cardiolipin (CL) is an important component of the inner mitochondrial membrane where it constitutes about 20% of the total lipid composition. It is essential for the optimal function of numerous enzymes that are involved in mitochondrial energy metabolism. (Wikipedia) Cardiolipin biosynthesis occurs mainly in the mitochondria, but there also exists an alternative synthesis route for CDP-diacylglycerol that takes place in the endoplasmic reticulum. This second route may supplement this pathway. All membrane-localized enzymes are coloured dark green in the image. First, dihydroxyacetone phosphate (or glycerone phosphate) from glycolysis is used by the cytosolic enzyme glycerol-3-phosphate dehydrogenase [NAD(+)] to synthesize sn-glycerol 3-phosphate. Second, the mitochondrial outer membrane enzyme glycerol-3-phosphate acyltransferase esterifies an acyl-group to the sn-1 position of sn-glycerol 3-phosphate to form 1-acyl-sn-glycerol 3-phosphate (lysophosphatidic acid or LPA). Third, the enzyme 1-acyl-sn-glycerol-3-phosphate acyltransferase converts LPA into phosphatidic acid (PA or 1,2-diacyl-sn-glycerol 3-phosphate) by esterifying an acyl-group to the sn-2 position of the glycerol backbone. PA is then transferred to the inner mitochondrial membrane to continue cardiolipin synthesis. Fourth, magnesium-dependent phosphatidate cytidylyltransferase catalyzes the conversion of PA into CDP-diacylglycerol. Fifth, CDP-diacylglycerol--glycerol-3-phosphate 3-phosphatidyltransferase synthesizes phosphatidylglycerophosphate (PGP). Sixth, phosphatidylglycerophosphatase and protein-tyrosine phosphatase dephosphorylates PGP to form phosphatidylglycerol (PG). Last, cardiolipin synthase catalyzes the synthesis of cardiolipin by transferring a phosphatidyl group from a second CDP-diacylglycerol to PG. It requires a divalent metal cation cofactor. Newly synthesized cardiolipins undergo remodeling, a process carried out by the enzyme tafazzin. A mutated tafazzin gene disrupts this post-synthetic remodeling and causes Barth syndrome (BTHS), an X-linked human disease (PMID: 16973164). BTHS patients seem to lack acyl specificity and consequently, many potential cardiolipin species can exist (PMID: 16226238).

Proteins
Phosphatidate cytidylyltransferase 2 (CDS2, O95674); Cardiolipin synthase (CRLS1, Q9UJA2); CDP-diacylglycerol--glycerol-3-phosphate 3-phosphatidyltransferase, mitochondrial (PGS1, Q32NB8); Glycerol-3-phosphate acyltransferase 1, mitochondrial (GPAM, Q9HCL2); Glycerol-3-phosphate dehydrogenase [NAD(+)], cytoplasmic (GPD1, P21695); Phosphatidylglycerophosphatase and protein-tyrosine phosphatase 1 (PTPMT1, Q8WUK0); 1-acyl-sn-glycerol-3-phosphate acyltransferase epsilon (AGPAT5, Q9NUQ2)

Metabolites
CDP-DG(a-21:0/i-14:0); CDP-DG(i-13:0/i-13:0); CL(i-13:0/i-13:0/a-21:0/i-14:0); Coenzyme A; Cytidine monophosphate; Cytidine triphosphate; Dihydroxyacetone phosphate; Glycerol 3-phosphate; Hydrogen Ion; Isotridecanoyl-CoA; LPA(i-13:0/0:0); NAD; NADH; PA(i-13:0/i-13:0); PG(i-13:0/i-13:0); PGP(i-13:0/i-13:0); Phosphate; Pyrophosphate; Water

Reactions
1. NADH + Dihydroxyacetone phosphate + Hydrogen Ion => NAD + Glycerol 3-phosphate; enzyme: Glycerol-3-phosphate dehydrogenase [NAD(+)], cytoplasmic (GPD1)
2. Isotridecanoyl-CoA + Glycerol 3-phosphate => Coenzyme A + LPA(i-13:0/0:0); enzyme: Glycerol-3-phosphate acyltransferase 1, mitochondrial (GPAM)
3. LPA(i-13:0/0:0) + Isotridecanoyl-CoA => Coenzyme A + PA(i-13:0/i-13:0); enzyme: 1-acyl-sn-glycerol-3-phosphate acyltransferase epsilon (AGPAT5)
4. Cytidine triphosphate + PA(i-13:0/i-13:0) => CDP-DG(i-13:0/i-13:0) + Pyrophosphate; enzyme: Phosphatidate cytidylyltransferase 2 (CDS2); EC 2.7.7.41
5. CDP-DG(i-13:0/i-13:0) + Glycerol 3-phosphate => Cytidine monophosphate + PGP(i-13:0/i-13:0); enzyme: CDP-diacylglycerol--glycerol-3-phosphate 3-phosphatidyltransferase, mitochondrial (PGS1); EC 2.7.8.5
6. Water + PGP(i-13:0/i-13:0) => Phosphate + PG(i-13:0/i-13:0); enzyme: Phosphatidylglycerophosphatase and protein-tyrosine phosphatase 1 (PTPMT1)
7. CDP-DG(a-21:0/i-14:0) + PG(i-13:0/i-13:0) => Cytidine monophosphate + CL(i-13:0/i-13:0/a-21:0/i-14:0); enzyme: Cardiolipin synthase (CRLS1)

Linked pathways
Glycolysis via Dihydroxyacetone phosphate

References
PMID 16678169, PMID 21173190, PMID 22409430, PMID 18238778, PMID 16460752, PMID 24549054, PMID 7772607, PMID 14702039, PMID 17974005